Phosphatidylcholine Biosynthesis PC(18:3(9Z,12Z,15Z)/22:1(13Z)) (SMP0014526, PW015397)

Organism: Homo sapiens
Category: Metabolite Pathway / Metabolic

Summary:
Phosphatidylcholines (PC) are a class of phospholipids that incorporate a phosphocholine headgroup into a diacylglycerol backbone. They are the most abundant phospholipid in eukaryotic cell membranes and has both structural and signalling roles. In eukaryotes, there exist two phosphatidylcholine biosynthesis pathways: the Kennedy pathway and the methylation pathway. The Kennedy pathway begins with the direct phosphorylation of free choline into phosphocholine followed by conversion into CDP-choline and subsequently phosphatidylcholine. It is the major synthesis route in animals. The methylation pathway involves the 3 successive methylations of phosphatidylethanolamine to form phosphatidylcholine. The first reaction of the Kennedy pathway involves the cytosol-localized enzyme choline/ethanolamine kinase catalyzing the conversion of choline into phosphocholine. Second, choline-phosphate cytidylyltransferase, localized to the endoplasmic reticulum membrane, catalyzes the conversion of phosphocholine to CDP-choline. Last, choline/ethanolaminephosphotransferase catalyzes phosphatidylcholine biosynthesis from CDP-choline. It requires either magnesium or manganese ions as cofactors. A parallel Kennedy pathway forms phosphatidylethanolamine from ethanolamine - the only difference being a different enzyme, ethanolamine-phosphate cytidylyltransferase, catalyzing the second step. Phosphatidylethanolamine is also synthesized from phosphatidylserine in the mitochondrial membrane by phosphatidylserine decarboxylase. Phosphatidylethanolamine funnels into the methylation pathway in which phosphatidylethanolamine N-methyltransferase (PEMT) then catalyzes three sequential N-methylation steps to convert phosphatidylethanolamine to phosphatidylcholine. PEMT uses S-adenosyl-L-methionine as a methyl donor.

Proteins:
Phosphatidylethanolamine N-methyltransferase (PEMT, Q9UBM1); Phosphatidylserine decarboxylase proenzyme (PISD, Q9UG56); Ethanolamine-phosphate cytidylyltransferase (PCYT2, Q99447); Choline/ethanolaminephosphotransferase 1 (CEPT1, Q9Y6K0); Choline kinase alpha (CHKA, P35790); Choline-phosphate cytidylyltransferase A (PCYT1A, P49585)

Metabolites:
Adenosine diphosphate; Adenosine triphosphate; CDP-Choline; CDP-Ethanolamine; Carbon dioxide; Choline; Cytidine monophosphate; Cytidine triphosphate; DG(18:3(9Z,12Z,15Z)/22:1(13Z)/0:0); Ethanolamine; Hydrogen Ion; O-Phosphoethanolamine; PC(18:3(9Z,12Z,15Z)/22:1(13Z)); PE(18:3(9Z,12Z,15Z)/22:1(13Z)); PE-NMe(18:3(9Z,12Z,15Z)/22:1(13Z)); PE-NMe2(18:3(9Z,12Z,15Z)/22:1(13Z)); PS(18:3(9Z,12Z,15Z)/22:1(13Z)); Phosphorylcholine; Pyrophosphate; S-Adenosylhomocysteine; S-Adenosylmethionine

Reactions:
1. PS(18:3(9Z,12Z,15Z)/22:1(13Z)) => PE(18:3(9Z,12Z,15Z)/22:1(13Z)) + Carbon dioxide; catalysed by Phosphatidylserine decarboxylase proenzyme (PISD)
2. PE(18:3(9Z,12Z,15Z)/22:1(13Z)) + S-Adenosylmethionine => S-Adenosylhomocysteine + PE-NMe(18:3(9Z,12Z,15Z)/22:1(13Z)); catalysed by Phosphatidylethanolamine N-methyltransferase (PEMT)
3. PE-NMe(18:3(9Z,12Z,15Z)/22:1(13Z)) + S-Adenosylmethionine => S-Adenosylhomocysteine + PE-NMe2(18:3(9Z,12Z,15Z)/22:1(13Z)); catalysed by Phosphatidylethanolamine N-methyltransferase (PEMT); EC 2.1.1.71
4. S-Adenosylmethionine + PE-NMe2(18:3(9Z,12Z,15Z)/22:1(13Z)) => S-Adenosylhomocysteine + PC(18:3(9Z,12Z,15Z)/22:1(13Z)); catalysed by Phosphatidylethanolamine N-methyltransferase (PEMT); EC 2.1.1.71
5. Ethanolamine + Adenosine triphosphate => Adenosine diphosphate + Hydrogen Ion + O-Phosphoethanolamine; catalysed by Choline kinase alpha (CHKA); EC 2.7.1.82
6. Cytidine triphosphate + O-Phosphoethanolamine => CDP-Ethanolamine + Pyrophosphate; catalysed by Ethanolamine-phosphate cytidylyltransferase (PCYT2); EC 2.7.7.14
7. CDP-Ethanolamine + DG(18:3(9Z,12Z,15Z)/22:1(13Z)/0:0) => Cytidine monophosphate + PE(18:3(9Z,12Z,15Z)/22:1(13Z)); catalysed by Choline/ethanolaminephosphotransferase 1 (CEPT1)
8. Choline + Adenosine triphosphate => Adenosine diphosphate + Phosphorylcholine; catalysed by Choline kinase alpha (CHKA)
9. Cytidine triphosphate + Phosphorylcholine => CDP-Choline + Pyrophosphate; catalysed by Choline-phosphate cytidylyltransferase A (PCYT1A); EC 2.7.7.15
10. CDP-Choline + DG(18:3(9Z,12Z,15Z)/22:1(13Z)/0:0) => Cytidine monophosphate + Hydrogen Ion + PC(18:3(9Z,12Z,15Z)/22:1(13Z)); catalysed by Choline/ethanolaminephosphotransferase 1 (CEPT1)

References:
PMID 19915674, PMID 22791820, PMID 10893425, PMID 24387990, PMID 24387991, PMID 7918629, PMID 9083101, PMID 14702039